One subsystem of Arabidopsis_CoreModel (ankueken/SCC), a genome-scale metabolic model of Arabidopsis thaliana: 13 reactions and 8 genes.

reaction | equation | compartment | EC | gene rule | PMID
Cit synthase_k1 | Acetyl-Coenzyme A [mitochondrion] + Oxaloacetate [mitochondrion] + H2O, water [mitochondrion] + Enzyme_GPR_154 => Enzyme_GPR_154_complex | several | 2.3.3.1 | ATCS [AT2G44350] or CSY5 [AT3G60100] | -
Cit synthase_k1 | Enzyme_GPR_154_complex => Acetyl-Coenzyme A [mitochondrion] + Oxaloacetate [mitochondrion] + H2O, water [mitochondrion] + Enzyme_GPR_154 | several | 2.3.3.1 | ATCS [AT2G44350] or CSY5 [AT3G60100] | -
Aconitase hydration_k1 | H2O, water [mitochondrion] + cis-Aconitate [mitochondrion] + Enzyme_GPR_204 => Enzyme_GPR_204_complex | several | 4.2.1.3 | ACO1 [AT4G35830] or ACO3 [AT2G05710] or ACO2 [AT4G26970] | -
Aconitase dehydration_k1 | Enzyme_GPR_204_complex => Citrate [mitochondrion] + Enzyme_GPR_204 | several | 4.2.1.3 | ACO1 [AT4G35830] or ACO3 [AT2G05710] or ACO2 [AT4G26970] | -
Aconitase dehydration_k1 | Citrate [mitochondrion] + Enzyme_GPR_204 => Enzyme_GPR_204_complex | several | 4.2.1.3 | ACO1 [AT4G35830] or ACO3 [AT2G05710] or ACO2 [AT4G26970] | -
Aconitase dehydration_k2 | Enzyme_GPR_204_complex => H2O, water [mitochondrion] + cis-Aconitate [mitochondrion] + Enzyme_GPR_204 | several | 4.2.1.3 | ACO1 [AT4G35830] or ACO3 [AT2G05710] or ACO2 [AT4G26970] | -
Aconitase hydration_k1 | Enzyme_GPR_204_complex => H2O, water [mitochondrion] + cis-Aconitate [mitochondrion] + Enzyme_GPR_204 | several | 4.2.1.3 | ACO1 [AT4G35830] or ACO3 [AT2G05710] or ACO2 [AT4G26970] | -
Aconitase hydration_k2 | Enzyme_GPR_204_complex => Isocitrate [mitochondrion] + Enzyme_GPR_204 | several | 4.2.1.3 | ACO1 [AT4G35830] or ACO3 [AT2G05710] or ACO2 [AT4G26970] | -
Mal dehydrogenase_k2 | H+, proton [mitochondrion] + NADH [mitochondrion] + Oxaloacetate [mitochondrion] + Enzyme_GPR_113 => Enzyme_GPR_113_complex | several | 1.1.1.37 | mMDH1 [AT1G53240] or MDH [AT3G47520] or mMDH2 [AT3G15020] | -
Mal dehydrogenase_k1 | Enzyme_GPR_113_complex => NAD+ [mitochondrion] + Malate [mitochondrion] + Enzyme_GPR_113 | several | 1.1.1.37 | mMDH1 [AT1G53240] or MDH [AT3G47520] or mMDH2 [AT3G15020] | -
Mal dehydrogenase_k1 | NAD+ [mitochondrion] + Malate [mitochondrion] + Enzyme_GPR_113 => Enzyme_GPR_113_complex | several | 1.1.1.37 | mMDH1 [AT1G53240] or MDH [AT3G47520] or mMDH2 [AT3G15020] | -
Mal dehydrogenase_k2 | Enzyme_GPR_113_complex => H+, proton [mitochondrion] + NADH [mitochondrion] + Oxaloacetate [mitochondrion] + Enzyme_GPR_113 | several | 1.1.1.37 | mMDH1 [AT1G53240] or MDH [AT3G47520] or mMDH2 [AT3G15020] | -
Cit synthase_k2 | Enzyme_GPR_154_complex => H+, proton [mitochondrion] + CoA [mitochondrion] + Citrate [mitochondrion] + Enzyme_GPR_154 | several | 2.3.3.1 | ATCS [AT2G44350] or CSY5 [AT3G60100] | -

Genes: ATCS, CSY5, ACO1, ACO3, ACO2, mMDH1, MDH, mMDH2

Subsystem: tricarboxylic acid cycle, glyoxylate cycle